# De Novo Triacylglycerol Biosynthesis TG(8:0/16:0/i-13:0) (SMP0102828, PW103868)

Organism: Mus musculus
Category: Metabolic
Propagated by homology from PW038145

## Summary
A triglyceride (TG, triacylglycerol, TAG, or triacylglyceride) is an ester derived from glycerol and three fatty acids. Triglycerides are the main constituents of body fat in humans and other animals, as well as vegetable fat. They are also present in the blood to enable the bidirectional transference of adipose fat and blood glucose from the liver, and are a major component of human skin oils (Wikipedia). De novo biosynthesis of triglycerides is also known as the phosphatidic acid pathway, and it is mainly associated with the liver and adipose tissue. All membrane-localized enzymes are coloured dark green in the image. First, dihydroxyacetone phosphate (or glycerone phosphate) from glycolysis is used by the cytosolic enzyme glycerol-3-phosphate dehydrogenase [NAD(+)] to synthesize sn-glycerol 3-phosphate. Second, the mitochondrial outer membrane enzyme glycerol-3-phosphate acyltransferase esterifies an acyl-group to the sn-1 position of sn-glycerol 3-phosphate to form 1-acyl-sn-glycerol 3-phosphate (lysophosphatidic acid or LPA). The next three steps are localized to the endoplasmic reticulum membrane. The enzyme 1-acyl-sn-glycerol-3-phosphate acyltransferase converts LPA into phosphatidic acid (1,2-diacyl-sn-glycerol 3-phosphate) by esterifying an acyl-group to the sn-2 position of the glycerol backbone. Next, magnesium-dependent phosphatidate phosphatase catalyzes the conversion of phosphatidic acid into diacylglycerol. Last, the enzyme diacylglycerol O-acyltransferase synthesizes triacylglycerol from diacylglycerol and a fatty acyl-CoA.

## Proteins
Diacylglycerol O-acyltransferase 1 (Dgat1, Q9Z2A7); Glycerol-3-phosphate acyltransferase 1, mitochondrial (Gpam, Q61586); Phosphatidate phosphatase LPIN1 (Lpin1, Q91ZP3); 1-acyl-sn-glycerol-3-phosphate acyltransferase beta (Agpat2, Q8K3K7); Glycerol-3-phosphate dehydrogenase [NAD(+)], cytoplasmic (Gpd1, P13707)

## Metabolites
Coenzyme A; DG(8:0/16:0/0:0); Dihydroxyacetone phosphate; Glycerol 3-phosphate; Hydrogen Ion; Isotridecanoyl-CoA; LPA(8:0/0:0); NAD; NADH; Octanoyl-CoA; PA(8:0/16:0); Palmityl-CoA; Phosphate; TG(8:0/16:0/i-13:0); Water

## Steps
1. NADH + Dihydroxyacetone phosphate + Hydrogen Ion => NAD + Glycerol 3-phosphate; enzyme: Glycerol-3-phosphate dehydrogenase [NAD(+)], cytoplasmic (Gpd1)
2. Octanoyl-CoA + Glycerol 3-phosphate => Coenzyme A + LPA(8:0/0:0); enzyme: Glycerol-3-phosphate acyltransferase 1, mitochondrial (Gpam)
3. Transport: LPA(8:0/0:0) [Mitochondrial Outer Membrane] => LPA(8:0/0:0) [Endoplasmic Reticulum Membrane]
4. LPA(8:0/0:0) + Palmityl-CoA => Coenzyme A + PA(8:0/16:0); enzyme: 1-acyl-sn-glycerol-3-phosphate acyltransferase beta (Agpat2)
5. Water + PA(8:0/16:0) => DG(8:0/16:0/0:0) + Phosphate; enzyme: Phosphatidate phosphatase LPIN1 (Lpin1)
6. Isotridecanoyl-CoA + DG(8:0/16:0/0:0) => Coenzyme A + TG(8:0/16:0/i-13:0); enzyme: Diacylglycerol O-acyltransferase 1 (Dgat1)

## Linked pathways
Glycolysis via Dihydroxyacetone phosphate

## References
PMID 8944226